One subsystem of Path2Models BMID000000141978, a genome-scale metabolic model of Rickettsia akari (strain Hartford): 15 reactions and 19 genes.
The model assigns no subsystems; reactions are grouped by the KEGG pathway of their KEGG reaction, so a group may be only a fragment of its pathway. Arrows are two-way because the pipeline did not curate directions.

1. (S)-3-Hydroxybutanoyl-CoA hydro-lyase, EC 4.2.1.-, 4.2.1.116, 4.2.1.17, 4.2.1.55
   H2O + crotonoyl-CoA(4-) <-> (S)-3-hydroxybutanoyl-CoA(4-)  (intracellular)
   Genes: A1C_04325

2. (S)-3-Hydroxybutanoyl-CoA:NAD+ oxidoreductase, EC 1.1.1.157, 1.1.1.211, 1.1.1.35
   H(+) + NADH(2-) + acetoacetyl-CoA(4-) <-> (S)-3-hydroxybutanoyl-CoA(4-) + NAD(+)  (intracellular)
   Genes: A1C_04325

3. (S)-3-Hydroxybutanoyl-CoA 3-epimerase, EC 5.1.2.3
   (R)-3-hydroxybutanoyl-CoA(4-) <-> (S)-3-hydroxybutanoyl-CoA(4-)  (intracellular)
   Genes: A1C_04325

4. (S)-3-Hydroxybutanoyl-CoA:NADP+ oxidoreductase, EC 1.1.1.157, 1.1.1.35
   H(+) + acetoacetyl-CoA(4-) + NADPH <-> (S)-3-hydroxybutanoyl-CoA(4-) + NADP(+)  (intracellular)
   Genes: A1C_04325

5. Succinate-semialdehyde:NADP+ oxidoreductase, EC 1.2.1.16, 1.2.1.79
   2 H(+) + succinate(2-) + NADPH <-> 4-oxobutanoate + H2O + NADP(+)  (intracellular)
   Genes: A1C_03370

6. (R)-3-Hydroxybutanoyl-CoA:NADP+ oxidoreductase, EC 1.1.1.36
   H(+) + acetoacetyl-CoA(4-) + NADPH <-> (R)-3-hydroxybutanoyl-CoA(4-) + NADP(+)  (intracellular)
   Genes: A1C_00095

7. R04254, EC 2.3.1.-
   CoA + poly(3-hydroxybutyrate) <-> (R)-3-hydroxybutanoyl-CoA(4-)  (intracellular)
   Genes: A1C_05815 or A1C_06330

8. Succinate-semialdehyde:NAD+ oxidoreductase, EC 1.2.1.16, 1.2.1.24
   2 H(+) + NADH(2-) + succinate(2-) <-> 4-oxobutanoate + H2O + NAD(+)  (intracellular)
   Genes: A1C_03370

9. (R)-3-Hydroxybutanoate:NAD+ oxidoreductase, EC 1.1.1.30
   (R)-3-hydroxybutanoate + NAD(+) <-> H(+) + NADH(2-) + acetoacetate  (intracellular)
   Genes: A1C_06835

10. succinyl-CoA:acetoacetate CoA-transferase, EC 2.8.3.5
   acetoacetate + succinyl-CoA(5-) <-> acetoacetyl-CoA(4-) + succinate(2-)  (intracellular)
   Genes: A1C_04615 or A1C_04625

11. Acetyl-CoA:acetyl-CoA C-acetyltransferase, EC 2.3.1.16, 2.3.1.9
   CoA + acetoacetyl-CoA(4-) <-> 2 acetyl-CoA(4-)  (intracellular)
   Genes: A1C_05820

12. Acetyl-CoA:formate C-acetyltransferase, EC 1.97.1.4, 2.3.1.54
   CoA + pyruvate <-> acetyl-CoA(4-) + formate  (intracellular)
   Genes: A1C_01885 or A1C_01890 or A1C_03755 or A1C_04135 or A1C_06210

13. pyruvate:ferredoxin 2-oxidoreductase (CoA-acetylating), EC 1.2.7.-, 1.2.7.1
   H(+) + CO(2) + reduced ferredoxin + acetyl-CoA(4-) <-> CoA + oxidized ferredoxin + pyruvate  (intracellular)
   Genes: A1C_01885 or A1C_01890 or A1C_03755 or A1C_04135 or A1C_06210

14. Succinate:ubiquinone oxidoreductase, EC 1.3.5.1
   succinate(2-) + Ubiquinone <-> Ubiquinol + fumarate(2-)  (intracellular)
   Genes: A1C_00380 or A1C_00930 or A1C_00940 or A1C_00955

15. R05118, EC 3.1.1.75
   (R)-3-[(R)-3-hydroxybutanoyloxy]butanoate + Poly[(R)-3-hydroxybutanoate]x <-> H2O + poly(3-hydroxybutyrate)  (intracellular)
   Genes: A1C_05305

Subsystem: Butanoate metabolism